One subsystem of iPAE1146 (sybirg/S12_gem), a genome-scale metabolic model of Pseudomonas aeruginosa PAO1: 147 reactions and 21 genes.

1. (3R)-3-Hydroxydecanoyl-[acyl-carrier-protein]:NADP+ oxidoreductase, EC 1.1.1.100, 2.3.1.85, 2.3.1.86
   NADP + (R)-3-Hydroxydecanoyl-[acyl-carrier protein] <-> H+ + NADPH + 3-oxodecanoyl-acp  (cytoplasm)
   Genes: fabA [PA1610]

2. (3R)-3-Hydroxybutanoyl-[acyl-carrier protein]:NADP+ oxidoreductase, EC 1.1.1.100, 2.3.1.85, 2.3.1.86
   NADP + (R)-3-Hydroxybutanoyl-[acyl-carrier protein] <-> H+ + NADPH + Acetoacetyl-ACP  (cytoplasm)
   Genes: fabG [PA2967]

3. (3R)-3-Hydroxyhexanoyl-[acyl-carrier-protein]:NADP+ oxidoreductase, EC 1.1.1.100, 2.3.1.85, 2.3.1.86
   NADP + D-3-Hydroxyhexanoyl-[acp] <-> H+ + NADPH + 3-Oxohexanoyl-[acp]  (cytoplasm)
   Genes: fabG [PA2967]

4. (3R)-3-Hydroxyoctanoyl-[acyl-carrier-protein]:NADP+ oxidoreductase, EC 1.1.1.100, 2.3.1.85, 2.3.1.86
   NADP + (R)-3-Hydroxyoctanoyl-[acyl-carrier protein] <-> H+ + NADPH + 3-oxooctanoyl-acp  (cytoplasm)
   Genes: fabG [PA2967]

5. (3R)-3-Hydroxypalmitoyl-[acyl-carrier-protein]:NADP+ oxidoreductase, EC 1.1.1.100, 2.3.1.85, 2.3.1.86
   NADP + R-3-hydroxypalmitoyl-acyl-carrierprotein- <-> H+ + NADPH + 3-oxohexadecanoyl-acp  (cytoplasm)
   Genes: fabG [PA2967]

6. (3R)-3-Hydroxydodecanoyl-[acyl-carrier-protein]:NADP+ oxidoreductase, EC 1.1.1.100, 2.3.1.85, 2.3.1.86
   NADP + D-3-Hydroxydodecanoyl-[acp] <-> H+ + NADPH + 3-oxododecanoyl-acp  (cytoplasm)
   Genes: fabG [PA2967]

7. 3R)-3-Hydroxytetradecanoyl-[acyl-carrier-protein]:NADP+ oxidoreductase, EC 1.1.1.100, 2.3.1.85, 2.3.1.86
   NADP + HMA <-> H+ + NADPH + 3-oxotetradecanoyl-acp  (cytoplasm)
   Genes: fabG [PA2967]

8. 2,4-dienoyl-CoA reductase (C8), EC 1.3.1.34
   H+ + NADPH + trans,trans-2,3,4,5-tetradehydroacyl-CoA (C8) <-> NADP + Trans-2,3-didehydroacyl-CoA (C8)  (cytoplasm)
   Genes: fadH1 [PA3092] or fadH2 [PA4814]

9. (3R)-3-Hydroxybutanoyl-[acyl-carrier-protein] hydro-lyase, EC 2.3.1.85, 2.3.1.86, 4.2.1.58, 4.2.1.60, 4.2.1.61
   D-3-Hydroxydodecanoyl-[acp] <-> H2O + (2E)-Dodecenoyl-[acp]  (cytoplasm)
   Genes: fabZ [PA3645] or fabA [PA1610]

10. Dodecanoyl-[acyl-carrier protein]: malonyl-CoA, EC 1.3.1.10, 2.3.1.85
   H+ + NADPH + (2E)-Dodecenoyl-[acp] -> NADP + Dodecanoyl-ACP  (cytoplasm)
   Genes: PA1470

11. S-2-hydroxylauroyl-ACP synthase
   0.5 O2 + Dodecanoyl-ACP -> 2-hydroxydodecanoyl-[acyl-carrier protein]  (cytoplasm)
   Genes: lpxO1 [PA4512] or lpxO2 [PA0936]

12. Dodecanoyl-[acyl-carrier-protein]:malonyl-[acyl-carrier-protein]  C-acyltransferase, EC 2.3.1.41, 2.3.1.85, 2.3.1.86, 2.3.1.179, 2.3.1.180
   H+ + Dodecanoyl-ACP + Malonyl-acyl-carrierprotein- -> CO2 + 3-oxotetradecanoyl-acp + ACP  (cytoplasm)
   Genes: fabB [PA1609]

13. acetyl-CoA:[acyl-carrier-protein] S-acetyltransferase, EC 2.3.1.179, 2.3.1.180, 2.3.1.38, 2.3.1.41, 2.3.1.85, 2.3.1.86
   Acetyl-CoA + ACP <-> CoA + Acetyl-ACP  (cytoplasm)
   Genes: (fabH2 [PA3333] and fabF2 [PA1373]) or (fabF1 [PA2965] and fabH2 [PA3333])

14. Acyl-[acyl-carrier-protein]:malonyl-[acyl-carrier-protein] C-acyltransferase (decarboxylating), EC 2.3.1.41, 2.3.1.85, 2.3.1.86, 2.3.1.179, 2.3.1.180
   H+ + Malonyl-acyl-carrierprotein- + Acetyl-ACP -> CO2 + Acetoacetyl-ACP + ACP  (cytoplasm)
   Genes: PA5174 or fabF1 [PA2965] or fabB [PA1609]

15. 12-methyl-tetra-decanoyl-ACP:[acyl-carrier-protein] transferase, EC 2.3.1.0
   CoA + 12-methyl-tetra-decanoyl-ACP <-> ACP + fa4coa  (cytoplasm)
   Genes: fabD [PA2968]

16. 12-methyl-tridecanoyl-ACP:[acyl-carrier-protein] transferase, EC 2.3.1.0
   CoA + 12-methyl-tridecanoyl-ACP <-> ACP + fa1coa  (cytoplasm)
   Genes: fabD [PA2968]

17. 13-methyl-tetra-decanoyl-ACP:[acyl-carrier-protein] transferase, EC 2.3.1.0
   CoA + 13-methyl-tetra-decanoyl-ACP <-> ACP + fa3coa  (cytoplasm)
   Genes: fabD [PA2968]

18. 14-methyl-hexa-decanoyl-ACP:[acyl-carrier-protein] transferase, EC 2.3.1.0
   CoA + 14-methyl-hexa-decanoyl-ACP <-> ACP + fa12coa  (cytoplasm)
   Genes: fabD [PA2968]

19. 14-methyl-pentadecanoyl-ACP:[acyl-carrier-protein] transferase, EC 2.3.1.0
   CoA + 14-methyl-pentadecanoyl-ACP <-> ACP + fa6coa  (cytoplasm)
   Genes: fabD [PA2968]

20. 15-methyl-hexa-decanoyl-ACP:[acyl-carrier-protein] transferase, EC 2.3.1.0
   CoA + 15-methyl-hexa-decanoyl-ACP <-> ACP + fa11coa  (cytoplasm)
   Genes: fabD [PA2968]

21. 2-methylbutanoyl-CoA:[acyl-carrier-protein] transferase, EC 2.3.1.0
   2-Methylbutyryl-CoA + ACP <-> CoA + 2-methylbutyryl-ACP  (cytoplasm)
   Genes: fabD [PA2968]

22. 4-methyl-3-oxo-hexanoyl-ACP:malonyl-[acyl-carrier-protein] C-acyltransferase (decarboxylating), EC 2.3.1.0
   H+ + Malonyl-acyl-carrierprotein- + 2-methylbutyryl-ACP -> CO2 + 4-methyl-3-oxo-hexanoyl-ACP + ACP  (cytoplasm)
   Genes: fabB [PA1609]

23. 2-methylpropionyl-CoA:[acyl-carrier-protein] transferase, EC 2.3.1.0
   ACP + Isobutyryl-CoA <-> CoA + isobutyryl-ACP  (cytoplasm)
   Genes: fabD [PA2968]

24. 2-methylpropionyl-ACP:malonyl-[acyl-carrier-protein] C-acyltransferase (decarboxylating), EC 2.3.1.0
   H+ + Malonyl-acyl-carrierprotein- + isobutyryl-ACP -> CO2 + 4-methyl-3-oxo-pentanoyl-ACP + ACP  (cytoplasm)
   Genes: fabB [PA1609]

25. 3-methylbutanoyl-CoA:[acyl-carrier-protein] transferase, EC 2.3.1.0
   Isovaleryl-CoA + ACP <-> CoA + isovaleryl-ACP  (cytoplasm)
   Genes: fabD [PA2968]

26. 3-methylbutanoyl-ACP:malonyl-[acyl-carrier-protein] C-acyltransferase (decarboxylating), EC 2.3.1.0
   H+ + Malonyl-acyl-carrierprotein- + isovaleryl-ACP -> CO2 + 5-methyl-3-oxo-hexanoyl-ACP + ACP  (cytoplasm)
   Genes: fabB [PA1609]

27. hexadecanoyl-ACP:[acyl-carrier-protein] transferase, EC 2.3.1.2
   CoA + hexadecanoyl-acp <-> Palmitoyl-CoA + ACP  (cytoplasm)
   Genes: fabD [PA2968]

28. Malonyl-CoA-ACP transacylase, EC 2.3.1.0, 2.3.1.39, 2.3.1.85, 2.3.1.86
   ACP + Malonyl-CoA <-> CoA + Malonyl-acyl-carrierprotein-  (cytoplasm)
   Genes: fabD [PA2968]

29. 3-oxoacyl-[acyl-carrier-protein] synthase (n-C18:1), EC 2.3.1.41
   H+ + Hexadecenoyl-ACP + Malonyl-acyl-carrierprotein- -> CO2 + 3-oxo-cis-vacc-11-enoyl-[acyl-carrier protein] + ACP  (cytoplasm)
   Genes: (fabH2 [PA3333] and fabF2 [PA1373]) or (fabF1 [PA2965] and fabH2 [PA3333])

30. stearyl-ACP:[acyl-carrier-protein] transferase, EC 2.3.1.3
   CoA + Octodecanoyl-ACP <-> ACP + strcoa  (cytoplasm)
   Genes: fabD [PA2968]

31. tetradecanoyl-ACP:[acyl-carrier-protein] transferase, EC 2.3.1.1
   CoA + Myristoyl-ACP <-> Myristoyl-CoA + ACP  (cytoplasm)
   Genes: fabD [PA2968]

32. 3-oxoacyl-[acyl-carrier-protein] reductase (n-C18:1), EC 1.1.1.100
   H+ + NADPH + 3-oxo-cis-vacc-11-enoyl-[acyl-carrier protein] <-> NADP + (R)-3-hydroxy-cis-vacc-11-enoyl-[acyl-carrier protein]  (cytoplasm)
   Genes: fabG [PA2967]

33. 3-hydroxyacyl-[acyl-carrier-protein] dehydratase (n-C18:1), EC 4.2.1.0
   (R)-3-hydroxy-cis-vacc-11-enoyl-[acyl-carrier protein] <-> H2O + trans-3-cis-11-vacceoyl-[acyl-carrier protein]  (cytoplasm)
   Genes: fabZ [PA3645]

34. Malonyl-ACP decarboxylase, EC 2.3.1.39, 2.3.1.85, 2.3.1.86
   H+ + Malonyl-acyl-carrierprotein- -> CO2 + Acetyl-ACP  (cytoplasm)
   Genes: fabF2 [PA1373] or fabF1 [PA2965]

35. 10-methyl-dodecanoyl-ACP:malonyl-[acyl-carrier-protein] C-acyltransferase (decarboxylating), EC 2.3.1.0
   H+ + 10-methyl-dodecanoyl-ACP + Malonyl-acyl-carrierprotein- -> CO2 + 12-methyl-3-oxo-tetra-decanoyl-ACP + ACP  (cytoplasm)
   Genes: fabB [PA1609]

36. 12-methyl-3-oxo-tetra-decanoyl-ACP:NADP+ oxidoreductase, EC 1.1.1.0
   H+ + NADPH + 12-methyl-3-oxo-tetra-decanoyl-ACP <-> NADP + 12-methyl-3-hydroxy-tetra-decanoyl-ACP  (cytoplasm)
   Genes: fabG [PA2967]

37. 12-methyl-3-hydroxy-tetra-decanoyl-ACP hydro-lyase, EC 4.2.1.0
   12-methyl-3-hydroxy-tetra-decanoyl-ACP <-> H2O + 12-methyl-trans-tetra-dec-2-enoyl-ACP  (cytoplasm)
   Genes: fabZ [PA3645]

38. 12-methyl-trans-tetra-dec-2-enoyl-ACP:NAD+ oxidoreductase (A-specific), EC 1.3.1.0
   NADH + H+ + 12-methyl-trans-tetra-dec-2-enoyl-ACP -> NAD + 12-methyl-tetra-decanoyl-ACP  (cytoplasm)
   Genes: fabI [PA1806]

39. 12-methyl-tetra-decanoyl-ACP:malonyl-[acyl-carrier-protein] C-acyltransferase (decarboxylating), EC 2.3.1.0
   H+ + 12-methyl-tetra-decanoyl-ACP + Malonyl-acyl-carrierprotein- -> CO2 + 14-methyl-3-oxo-hexa-decanoyl-ACP + ACP  (cytoplasm)
   Genes: fabB [PA1609]

40. 14-methyl-3-oxo-hexa-decanoyl-ACP:NADP+ oxidoreductase, EC 1.1.1.0
   H+ + NADPH + 14-methyl-3-oxo-hexa-decanoyl-ACP <-> NADP + 14-methyl-3-hydroxy-hexa-decanoyl-ACP  (cytoplasm)
   Genes: fabG [PA2967]

41. 14-methyl-3-hydroxy-hexa-decanoyl-ACP hydro-lyase, EC 4.2.1.0
   14-methyl-3-hydroxy-hexa-decanoyl-ACP <-> H2O + 14-methyl-trans-hexa-dec-2-enoyl-ACP  (cytoplasm)
   Genes: fabZ [PA3645]

42. 14-methyl-trans-hexa-dec-2-enoyl-ACP:NAD+ oxidoreductase (A-specific), EC 1.3.1.0
   NADH + H+ + 14-methyl-trans-hexa-dec-2-enoyl-ACP -> NAD + 14-methyl-hexa-decanoyl-ACP  (cytoplasm)
   Genes: fabI [PA1806]

43. 10-methyl-undecanoyl-ACP:malonyl-[acyl-carrier-protein] C-acyltransferase (decarboxylating), EC 2.3.1.0
   H+ + 10-methyl-undecanoyl-ACP + Malonyl-acyl-carrierprotein- -> CO2 + 12-methyl-3-oxo-tridecanoyl-ACP + ACP  (cytoplasm)
   Genes: fabB [PA1609]

44. 12-methyl-3-oxo-tridecanoyl-ACP:NADP+ oxidoreductase, EC 1.1.1.0
   H+ + NADPH + 12-methyl-3-oxo-tridecanoyl-ACP <-> NADP + 12-methyl-3-hydroxy-tridecanoyl-ACP  (cytoplasm)
   Genes: fabG [PA2967]

45. 12-methyl-3-hydroxy-tridecanoyl-ACP hydro-lyase, EC 4.2.1.0
   12-methyl-3-hydroxy-tridecanoyl-ACP <-> H2O + 12-methyl-trans-tridec-2-enoyl-ACP  (cytoplasm)
   Genes: fabZ [PA3645]

46. 12-methyl-trans-tridec-2-enoyl-ACP:NAD+ oxidoreductase (A-specific), EC 1.3.1.0
   NADH + H+ + 12-methyl-trans-tridec-2-enoyl-ACP -> NAD + 12-methyl-tridecanoyl-ACP  (cytoplasm)
   Genes: fabI [PA1806]

47. 12-methyl-tridecanoyl-ACP:malonyl-[acyl-carrier-protein] C-acyltransferase (decarboxylating), EC 2.3.1.0
   H+ + 12-methyl-tridecanoyl-ACP + Malonyl-acyl-carrierprotein- -> CO2 + 14-methyl-3-oxo-pentadecanoyl-ACP + ACP  (cytoplasm)
   Genes: fabB [PA1609]

48. 14-methyl-3-oxo-pentadecanoyl-ACP:NADP+ oxidoreductase, EC 1.1.1.0
   H+ + NADPH + 14-methyl-3-oxo-pentadecanoyl-ACP <-> NADP + 14-methyl-3-hydroxy-pentadecanoyl-ACP  (cytoplasm)
   Genes: fabG [PA2967]

49. 14-methyl-3-hydroxy-pentadecanoyl-ACP hydro-lyase, EC 4.2.1.0
   14-methyl-3-hydroxy-pentadecanoyl-ACP <-> H2O + 14-methyl-trans-pentadec-2-enoyl-ACP  (cytoplasm)
   Genes: fabZ [PA3645]

50. 14-methyl-trans-pentadec-2-enoyl-ACP:NAD+ oxidoreductase (A-specific), EC 1.3.1.0
   NADH + H+ + 14-methyl-trans-pentadec-2-enoyl-ACP -> NAD + 14-methyl-pentadecanoyl-ACP  (cytoplasm)
   Genes: fabI [PA1806]

51. 11-methyl-dodecanoyl-ACP:malonyl-[acyl-carrier-protein] C-acyltransferase (decarboxylating), EC 2.3.1.0
   H+ + 11-methyl-dodecanoyl-ACP + Malonyl-acyl-carrierprotein- -> CO2 + 13-methyl-3-oxo-tetra-decanoyl-ACP + ACP  (cytoplasm)
   Genes: fabB [PA1609]

52. 13-methyl-3-oxo-tetra-decanoyl-ACP:NADP+ oxidoreductase, EC 1.1.1.0
   H+ + NADPH + 13-methyl-3-oxo-tetra-decanoyl-ACP <-> NADP + 13-methyl-3-hydroxy-tetra-decanoyl-ACP  (cytoplasm)
   Genes: fabG [PA2967]

53. 13-methyl-3-hydroxy-tetra-decanoyl-ACP hydro-lyase, EC 4.2.1.0
   13-methyl-3-hydroxy-tetra-decanoyl-ACP <-> H2O + 13-methyl-trans-tetra-dec-2-enoyl-ACP  (cytoplasm)
   Genes: fabZ [PA3645]

54. 13-methyl-trans-tetra-dec-2-enoyl-ACP:NAD+ oxidoreductase (A-specific), EC 1.3.1.0
   NADH + H+ + 13-methyl-trans-tetra-dec-2-enoyl-ACP -> NAD + 13-methyl-tetra-decanoyl-ACP  (cytoplasm)
   Genes: fabI [PA1806]

55. 13-methyl-tetra-decanoyl-ACP:malonyl-[acyl-carrier-protein] C-acyltransferase (decarboxylating), EC 2.3.1.0
   H+ + 13-methyl-tetra-decanoyl-ACP + Malonyl-acyl-carrierprotein- -> CO2 + 15-methyl-3-oxo-hexa-decanoyl-ACP + ACP  (cytoplasm)
   Genes: fabB [PA1609]

56. 15-methyl-3-oxo-hexa-decanoyl-ACP:NADP+ oxidoreductase, EC 1.1.1.0
   H+ + NADPH + 15-methyl-3-oxo-hexa-decanoyl-ACP <-> NADP + 15-methyl-3-hydroxy-hexa-decanoyl-ACP  (cytoplasm)
   Genes: fabG [PA2967]

57. 15-methyl-3-hydroxy-hexa-decanoyl-ACP hydro-lyase, EC 4.2.1.0
   15-methyl-3-hydroxy-hexa-decanoyl-ACP <-> H2O + 15-methyl-trans-hexa-dec-2-enoyl-ACP  (cytoplasm)
   Genes: fabZ [PA3645]

58. 15-methyl-trans-hexa-dec-2-enoyl-ACP:NAD+ oxidoreductase (A-specific), EC 1.3.1.0
   NADH + H+ + 15-methyl-trans-hexa-dec-2-enoyl-ACP -> NAD + 15-methyl-hexa-decanoyl-ACP  (cytoplasm)
   Genes: fabI [PA1806]

59. 3-Oxooctodecanoyl-ACP:malonyl-[acyl-carrier-protein] C-acyltransferase (decarboxylating), EC 2.3.1.0
   H+ + hexadecanoyl-acp + Malonyl-acyl-carrierprotein- -> CO2 + 3-Oxooctodecanoyl-ACP + ACP  (cytoplasm)
   Genes: fabB [PA1609]

60. 3-Hydroxyoctodecanoyl-ACP:NADP+ oxidoreductase, EC 1.1.1.0
   H+ + NADPH + 3-Oxooctodecanoyl-ACP <-> NADP + 3-Hydroxyoctodecanoyl-ACP  (cytoplasm)
   Genes: fabG [PA2967]

61. trans-Octodec-2-enoyl-ACP hydro-lyase, EC 4.2.1.0
   3-Hydroxyoctodecanoyl-ACP <-> H2O + trans-Octodec-2-enoyl-ACP  (cytoplasm)
   Genes: fabZ [PA3645]

62. trans-Octodec-2-enoyl-ACP:NAD+ oxidoreductase (A-specific), EC 1.3.1.0
   NADH + H+ + trans-Octodec-2-enoyl-ACP -> NAD + Octodecanoyl-ACP  (cytoplasm)
   Genes: fabI [PA1806]

63. 4-methyl-hexanoyl-ACP:malonyl-[acyl-carrier-protein] C-acyltransferase (decarboxylating), EC 2.3.1.0
   H+ + 4-methyl-hexanoyl-ACP + Malonyl-acyl-carrierprotein- -> CO2 + 6-methyl-3-oxo-octanoyl-ACP + ACP  (cytoplasm)
   Genes: fabB [PA1609]

64. 6-methyl-3-oxo-octanoyl-ACP:NADP+ oxidoreductase, EC 1.1.1.0
   H+ + NADPH + 6-methyl-3-oxo-octanoyl-ACP <-> NADP + 6-methyl-3-hydroxy-octanoyl-ACP  (cytoplasm)
   Genes: fabG [PA2967]

65. 6-methyl-3-hydroxy-octanoyl-ACP hydro-lyase, EC 4.2.1.0
   6-methyl-3-hydroxy-octanoyl-ACP <-> H2O + 6-methyl-trans-oct-2-enoyl-ACP  (cytoplasm)
   Genes: fabZ [PA3645]

66. 6-methyl-trans-oct-2-enoyl-ACP:NAD+ oxidoreductase (A-specific), EC 1.3.1.0
   NADH + H+ + 6-methyl-trans-oct-2-enoyl-ACP -> NAD + 6-methyl-octanoyl-ACP  (cytoplasm)
   Genes: fabI [PA1806]

67. 6-methyl-octanoyl-ACP:malonyl-[acyl-carrier-protein] C-acyltransferase (decarboxylating), EC 2.3.1.0
   H+ + 6-methyl-octanoyl-ACP + Malonyl-acyl-carrierprotein- -> CO2 + 8-methyl-3-oxo-decanoyl-ACP + ACP  (cytoplasm)
   Genes: fabB [PA1609]

68. 8-methyl-3-oxo-decanoyl-ACP:NADP+ oxidoreductase, EC 1.1.1.0
   H+ + NADPH + 8-methyl-3-oxo-decanoyl-ACP <-> NADP + 8-methyl-3-hydroxy-decanoyl-ACP  (cytoplasm)
   Genes: fabG [PA2967]

69. 8-methyl-3-hydroxy-decanoyl-ACP hydro-lyase, EC 4.2.1.0
   8-methyl-3-hydroxy-decanoyl-ACP <-> H2O + 8-methyl-trans-dec-2-enoyl-ACP  (cytoplasm)
   Genes: fabZ [PA3645]

70. 8-methyl-trans-dec-2-enoyl-ACP:NAD+ oxidoreductase (A-specific), EC 1.3.1.0
   NADH + H+ + 8-methyl-trans-dec-2-enoyl-ACP -> NAD + 8-methyl-decanoyl-ACP  (cytoplasm)
   Genes: fabI [PA1806]

71. 8-methyl-decanoyl-ACP:malonyl-[acyl-carrier-protein] C-acyltransferase (decarboxylating), EC 2.3.1.0
   H+ + 8-methyl-decanoyl-ACP + Malonyl-acyl-carrierprotein- -> CO2 + 10-methyl-3-oxo-dodecanoyl-ACP + ACP  (cytoplasm)
   Genes: fabB [PA1609]

72. 10-methyl-3-oxo-dodecanoyl-ACP:NADP+ oxidoreductase, EC 1.1.1.0
   H+ + NADPH + 10-methyl-3-oxo-dodecanoyl-ACP <-> NADP + 10-methyl-3-hydroxy-dodecanoyl-ACP  (cytoplasm)
   Genes: fabG [PA2967]

73. 10-methyl-3-hydroxy-dodecanoyl-ACP hydro-lyase, EC 4.2.1.0
   10-methyl-3-hydroxy-dodecanoyl-ACP <-> H2O + 10-methyl-trans-dodec-2-enoyl-ACP  (cytoplasm)
   Genes: fabZ [PA3645]

74. 10-methyl-trans-dodec-2-enoyl-ACP:NAD+ oxidoreductase (A-specific), EC 1.3.1.0
   NADH + H+ + 10-methyl-trans-dodec-2-enoyl-ACP -> NAD + 10-methyl-dodecanoyl-ACP  (cytoplasm)
   Genes: fabI [PA1806]

75. 4-methyl-pentanoyl-ACP:malonyl-[acyl-carrier-protein] C-acyltransferase (decarboxylating), EC 2.3.1.0
   H+ + 4-methyl-pentanoyl-ACP + Malonyl-acyl-carrierprotein- -> CO2 + 6-methyl-3-oxo-heptanoyl-ACP + ACP  (cytoplasm)
   Genes: fabB [PA1609]

76. 6-methyl-3-oxo-heptanoyl-ACP:NADP+ oxidoreductase, EC 1.1.1.0
   H+ + NADPH + 6-methyl-3-oxo-heptanoyl-ACP <-> NADP + 6-methyl-3-hydroxy-heptanoyl-ACP  (cytoplasm)
   Genes: fabG [PA2967]

77. 6-methyl-3-hydroxy-heptanoyl-ACP hydro-lyase, EC 4.2.1.0
   6-methyl-3-hydroxy-heptanoyl-ACP <-> H2O + 6-methyl-trans-hept-2-enoyl-ACP  (cytoplasm)
   Genes: fabZ [PA3645]

78. 6-methyl-trans-hept-2-enoyl-ACP:NAD+ oxidoreductase (A-specific), EC 1.3.1.0
   NADH + H+ + 6-methyl-trans-hept-2-enoyl-ACP -> NAD + 6-methyl-heptanoyl-ACP  (cytoplasm)
   Genes: fabI [PA1806]

79. 6-methyl-heptanoyl-ACP:malonyl-[acyl-carrier-protein] C-acyltransferase (decarboxylating), EC 2.3.1.0
   H+ + 6-methyl-heptanoyl-ACP + Malonyl-acyl-carrierprotein- -> CO2 + 8-methyl-3-oxo-nonanoyl-ACP + ACP  (cytoplasm)
   Genes: fabB [PA1609]

80. 8-methyl-3-oxo-nonanoyl-ACP:NADP+ oxidoreductase, EC 1.1.1.0
   H+ + NADPH + 8-methyl-3-oxo-nonanoyl-ACP <-> NADP + 8-methyl-3-hydroxy-nonanoyl-ACP  (cytoplasm)
   Genes: fabG [PA2967]

81. 8-methyl-3-hydroxy-nonanoyl-ACP hydro-lyase, EC 4.2.1.0
   8-methyl-3-hydroxy-nonanoyl-ACP <-> H2O + 8-methyl-trans-non-2-enoyl-ACP  (cytoplasm)
   Genes: fabZ [PA3645]

82. 8-methyl-trans-non-2-enoyl-ACP:NAD+ oxidoreductase (A-specific), EC 1.3.1.0
   NADH + H+ + 8-methyl-trans-non-2-enoyl-ACP -> NAD + 8-methyl-nonanoyl-ACP  (cytoplasm)
   Genes: fabI [PA1806]

83. 8-methyl-nonanoyl-ACP:malonyl-[acyl-carrier-protein] C-acyltransferase (decarboxylating), EC 2.3.1.0
   H+ + 8-methyl-nonanoyl-ACP + Malonyl-acyl-carrierprotein- -> CO2 + 10-methyl-3-oxo-undecanoyl-ACP + ACP  (cytoplasm)
   Genes: fabB [PA1609]

84. 10-methyl-3-oxo-undecanoyl-ACP:NADP+ oxidoreductase, EC 1.1.1.0
   H+ + NADPH + 10-methyl-3-oxo-undecanoyl-ACP <-> NADP + 10-methyl-3-hydroxy-undecanoyl-ACP  (cytoplasm)
   Genes: fabG [PA2967]

85. 10-methyl-3-hydroxy-undecanoyl-ACP hydro-lyase, EC 4.2.1.0
   10-methyl-3-hydroxy-undecanoyl-ACP <-> H2O + 10-methyl-trans-undec-2-enoyl-ACP  (cytoplasm)
   Genes: fabZ [PA3645]

86. 10-methyl-trans-undec-2-enoyl-ACP:NAD+ oxidoreductase (A-specific), EC 1.3.1.0
   NADH + H+ + 10-methyl-trans-undec-2-enoyl-ACP -> NAD + 10-methyl-undecanoyl-ACP  (cytoplasm)
   Genes: fabI [PA1806]

87. 5-methyl-hexanoyl-ACP:malonyl-[acyl-carrier-protein] C-acyltransferase (decarboxylating), EC 2.3.1.0
   H+ + 5-methyl-hexanoyl-ACP + Malonyl-acyl-carrierprotein- -> CO2 + 7-methyl-3-oxo-octanoyl-ACP + ACP  (cytoplasm)
   Genes: fabB [PA1609]

88. 7-methyl-3-oxo-octanoyl-ACP:NADP+ oxidoreductase, EC 1.1.1.0
   H+ + NADPH + 7-methyl-3-oxo-octanoyl-ACP <-> NADP + 7-methyl-3-hydroxy-octanoyl-ACP  (cytoplasm)
   Genes: fabG [PA2967]

89. 7-methyl-3-hydroxy-octanoyl-ACP hydro-lyase, EC 4.2.1.0
   7-methyl-3-hydroxy-octanoyl-ACP <-> H2O + 7-methyl-trans-oct-2-enoyl-ACP  (cytoplasm)
   Genes: fabZ [PA3645]

90. 7-methyl-trans-oct-2-enoyl-ACP:NAD+ oxidoreductase (A-specific), EC 1.3.1.0
   NADH + H+ + 7-methyl-trans-oct-2-enoyl-ACP -> NAD + 7-methyl-octanoyl-ACP  (cytoplasm)
   Genes: fabI [PA1806]

91. 7-methyl-octanoyl-ACP:malonyl-[acyl-carrier-protein] C-acyltransferase (decarboxylating), EC 2.3.1.0
   H+ + 7-methyl-octanoyl-ACP + Malonyl-acyl-carrierprotein- -> CO2 + 9-methyl-3-oxo-decanoyl-ACP + ACP  (cytoplasm)
   Genes: fabB [PA1609]

92. 9-methyl-3-oxo-decanoyl-ACP:NADP+ oxidoreductase, EC 1.1.1.0
   H+ + NADPH + 9-methyl-3-oxo-decanoyl-ACP <-> NADP + 9-methyl-3-hydroxy-decanoyl-ACP  (cytoplasm)
   Genes: fabG [PA2967]

93. 9-methyl-3-hydroxy-decanoyl-ACP hydro-lyase, EC 4.2.1.0
   9-methyl-3-hydroxy-decanoyl-ACP <-> H2O + 9-methyl-trans-dec-2-enoyl-ACP  (cytoplasm)
   Genes: fabZ [PA3645]

94. 9-methyl-trans-dec-2-enoyl-ACP:NAD+ oxidoreductase (A-specific), EC 1.3.1.0
   NADH + H+ + 9-methyl-trans-dec-2-enoyl-ACP -> NAD + 9-methyl-decanoyl-ACP  (cytoplasm)
   Genes: fabI [PA1806]

95. 9-methyl-decanoyl-ACP:malonyl-[acyl-carrier-protein] C-acyltransferase (decarboxylating), EC 2.3.1.0
   H+ + 9-methyl-decanoyl-ACP + Malonyl-acyl-carrierprotein- -> CO2 + 11-methyl-3-oxo-dodecanoyl-ACP + ACP  (cytoplasm)
   Genes: fabB [PA1609]

96. 11-methyl-3-oxo-dodecanoyl-ACP:NADP+ oxidoreductase, EC 1.1.1.0
   H+ + NADPH + 11-methyl-3-oxo-dodecanoyl-ACP <-> NADP + 11-methyl-3-hydroxy-dodecanoyl-ACP  (cytoplasm)
   Genes: fabG [PA2967]

97. 11-methyl-3-hydroxy-dodecanoyl-ACP hydro-lyase, EC 4.2.1.0
   11-methyl-3-hydroxy-dodecanoyl-ACP <-> H2O + 11-methyl-trans-dodec-2-enoyl-ACP  (cytoplasm)
   Genes: fabZ [PA3645]

98. 11-methyl-trans-dodec-2-enoyl-ACP:NAD+ oxidoreductase (A-specific), EC 1.3.1.0
   NADH + H+ + 11-methyl-trans-dodec-2-enoyl-ACP -> NAD + 11-methyl-dodecanoyl-ACP  (cytoplasm)
   Genes: fabI [PA1806]

99. Butyryl-[acyl-carrier protein]:malonyl-[acyl-carrier-protein]C-acyltransferase (decarboxylating), EC 2.3.1.41, 2.3.1.85, 2.3.1.86, 2.3.1.179, 2.3.1.180
   H+ + Butyryl-ACP + Malonyl-acyl-carrierprotein- -> CO2 + 3-Oxohexanoyl-[acp] + ACP  (cytoplasm)
   Genes: fabB [PA1609]

100. Decanoyl-[acyl-carrier protein]:malonyl-[acyl-carrier-protein] C-acyltransferase, EC 2.3.1.41, 2.3.1.85, 2.3.1.86, 2.3.1.179, 2.3.1.180
   H+ + Decanoyl-ACP + Malonyl-acyl-carrierprotein- -> CO2 + 3-oxododecanoyl-acp + ACP  (cytoplasm)
   Genes: fabB [PA1609]

101. Hexadecanoyl-[acyl-carrier-protein]:malonyl-[acyl-carrier-protein]  C-acyltransferase
   H+ + Palmitoyl-ACP + Malonyl-acyl-carrierprotein- -> CO2 + 3-Oxostearoyl-[acp] + ACP  (cytoplasm)
   Genes: fabB [PA1609]

102. Hexanoyl-[acyl-carrier protein]:malonyl-[acyl-carrier-protein] C-acyltransferase, EC 2.3.1.41, 2.3.1.85, 2.3.1.86, 2.3.1.179, 2.3.1.180
   H+ + Hexanoyl-ACP + Malonyl-acyl-carrierprotein- -> CO2 + 3-oxooctanoyl-acp + ACP  (cytoplasm)
   Genes: fabB [PA1609]

103. Octanoyl-[acyl-carrier protein]:malonyl-[acyl-carrier-protein]   C-acyltransferase (decarboxylating), EC 2.3.1.41, 2.3.1.85, 2.3.1.86, 2.3.1.179, 2.3.1.180
   H+ + Octanoyl-ACP + Malonyl-acyl-carrierprotein- -> CO2 + 3-oxodecanoyl-acp + ACP  (cytoplasm)
   Genes: fabB [PA1609]

104. Tetradecanoyl-[acyl-carrier-protein]:malonyl-[acyl-carrier-protein]  C-acyltransferase, EC 2.3.1.41, 2.3.1.85, 2.3.1.86, 2.3.1.179, 2.3.1.180
   H+ + Myristoyl-ACP + Malonyl-acyl-carrierprotein- -> CO2 + 3-oxohexadecanoyl-acp + ACP  (cytoplasm)
   Genes: fabB [PA1609]

105. b-ketoacyl synthase, EC 2.3.1.41, 2.3.1.85, 2.3.1.86, 2.3.1.179, 2.3.1.180
   H+ + Acetyl-CoA + Malonyl-acyl-carrierprotein- -> CoA + CO2 + Acetoacetyl-ACP  (cytoplasm)
   Genes: fabH2 [PA3333]

106. 5-methyl-3-oxo-hexanoyl-ACP:NADP+ oxidoreductase, EC 1.1.1.0
   H+ + NADPH + 5-methyl-3-oxo-hexanoyl-ACP <-> NADP + 5-methyl-3-hydroxy-hexanoyl-ACP  (cytoplasm)
   Genes: fabG [PA2967]

107. 5-methyl-3-hydroxy-hexanoyl-ACP hydro-lyase, EC 4.2.1.0
   5-methyl-3-hydroxy-hexanoyl-ACP <-> H2O + 5-methyl-trans-hex-2-enoyl-ACP  (cytoplasm)
   Genes: fabZ [PA3645]

108. 5-methyl-trans-hex-2-enoyl-ACP:NAD+ oxidoreductase (A-specific), EC 1.3.1.0
   NADH + H+ + 5-methyl-trans-hex-2-enoyl-ACP -> NAD + 5-methyl-hexanoyl-ACP  (cytoplasm)
   Genes: fabI [PA1806]

109. 4-methyl-3-oxo-pentanoyl-ACP:NADP+ oxidoreductase, EC 1.1.1.0
   H+ + NADPH + 4-methyl-3-oxo-pentanoyl-ACP <-> NADP + 4-methyl-3-hydroxy-pentanoyl-ACP  (cytoplasm)
   Genes: fabG [PA2967]

110. 4-methyl-3-hydroxy-pentanoyl-ACP hydro-lyase, EC 4.2.1.0
   4-methyl-3-hydroxy-pentanoyl-ACP <-> H2O + 4-methyl-trans-pent-2-enoyl-ACP  (cytoplasm)
   Genes: fabZ [PA3645]

111. 4-methyl-trans-pent-2-enoyl-ACP:NAD+ oxidoreductase (A-specific), EC 1.3.1.0
   NADH + H+ + 4-methyl-trans-pent-2-enoyl-ACP -> NAD + 4-methyl-pentanoyl-ACP  (cytoplasm)
   Genes: fabI [PA1806]

112. 4-methyl-3-oxo-hexanoyl-ACP:NADP+ oxidoreductase, EC 1.1.1.0
   H+ + NADPH + 4-methyl-3-oxo-hexanoyl-ACP <-> NADP + 4-methyl-3-hydroxy-hexanoyl-ACP  (cytoplasm)
   Genes: fabG [PA2967]

113. 4-methyl-3-hydroxy-hexanoyl-ACP hydro-lyase, EC 4.2.1.0
   4-methyl-3-hydroxy-hexanoyl-ACP <-> H2O + 4-methyl-trans-hex-2-enoyl-ACP  (cytoplasm)
   Genes: fabZ [PA3645]

114. 4-methyl-trans-hex-2-enoyl-ACP:NAD+ oxidoreductase (A-specific), EC 1.3.1.0
   NADH + H+ + 4-methyl-trans-hex-2-enoyl-ACP -> NAD + 4-methyl-hexanoyl-ACP  (cytoplasm)
   Genes: fabI [PA1806]

115. Dodecanoyl-[acyl-carrier protein]: malonyl-CoA  C-acyltransferase, EC 1.3.1.9, 2.3.1.86
   NADH + H+ + (2E)-Dodecenoyl-[acp] -> NAD + Dodecanoyl-ACP  (cytoplasm)
   Genes: fabI [PA1806]

116. (3R)-3-Hydroxybutanoyl-[acyl-carrier-protein] hydro-lyase, EC 2.3.1.85, 2.3.1.86, 4.2.1.58, 4.2.1.60, 4.2.1.61
   (R)-3-Hydroxydecanoyl-[acyl-carrier protein] <-> H2O + (2E)-Decenoyl-[acp]  (cytoplasm)
   Genes: fabZ [PA3645] or fabA [PA1610]

117. Decanoyl-[acyl-carrier protein]:malonyl-CoA, EC 1.3.1.10, 2.3.1.85
   H+ + NADPH + (2E)-Decenoyl-[acp] -> NADP + Decanoyl-ACP  (cytoplasm)
   Genes: PA1470

118. Decanoyl-[acyl-carrier protein]:malonyl-CoA  C-acyltransferase, EC 1.3.1.9, 2.3.1.86
   NADH + H+ + (2E)-Decenoyl-[acp] -> NAD + Decanoyl-ACP  (cytoplasm)
   Genes: fabI [PA1806]

119. PA180181S, EC 2.3.1.51
   Octadecenoyl-ACP + 1-octadecanoyl-sn-glycerol 3-phosphate -> ACP + pa180181  (cytoplasm)
   Genes: lptA [PA0005] or PA2537

120. CDP-diacylglycerol synthetase (n-C18:0 18:1), EC 2.7.7.41
   H+ + CTP + pa180181 -> PPi + CDP-pa180181  (cytoplasm)
   Genes: cdsA [PA3651] or PA2536

121. Phosphatidylserine syntase (n-C18:0 18:1), EC 2.7.8.8
   L-Serine + CDP-pa180181 -> H+ + CMP + ps180181  (cytoplasm)
   Genes: pssA [PA4693]

122. (3R)-3-Hydroxybutanoyl-[acyl-carrier-protein] hydro-lyase, EC 2.3.1.85, 2.3.1.86, 4.2.1.58, 4.2.1.59, 4.2.1.61
   (R)-3-Hydroxyoctanoyl-[acyl-carrier protein] <-> H2O + (2E)-Octenoyl-[acp]  (cytoplasm)
   Genes: fabA [PA1610] or fabZ [PA3645]

123. Octanoyl-[acyl-carrier protein]:malonyl-CoA, EC 1.3.1.10, 2.3.1.85
   H+ + NADPH + (2E)-Octenoyl-[acp] -> NADP + Octanoyl-ACP  (cytoplasm)
   Genes: PA1470

124. Octanoyl-[acyl-carrier protein]:malonyl-CoA C-acyltransferase, EC 1.3.1.9, 2.3.1.86
   NADH + H+ + (2E)-Octenoyl-[acp] -> NAD + Octanoyl-ACP  (cytoplasm)
   Genes: fabI [PA1806]

125. (3R)-3-Hydroxybutanoyl-[acyl-carrier-protein] hydro-lyase, EC 4.2.1.58
   (R)-3-Hydroxybutanoyl-[acyl-carrier protein] <-> H2O + But-2-enoyl-[acyl-carrier protein]  (cytoplasm)
   Genes: fabA [PA1610] or fabZ [PA3645]

126. Butyryl-[acyl-carrier protein]:malonyl-CoA, EC 1.3.1.10
   H+ + NADPH + But-2-enoyl-[acyl-carrier protein] -> NADP + Butyryl-ACP  (cytoplasm)
   Genes: PA1470

127. Butyryl-[acyl-carrier protein]:malonyl-CoA C-acyltransferase, EC 1.3.1.9, 2.3.1.86
   NADH + H+ + But-2-enoyl-[acyl-carrier protein] -> NAD + Butyryl-ACP  (cytoplasm)
   Genes: fabI [PA1806]

128. (3R)-3-Hydroxybutanoyl-[acyl-carrier-protein] hydro-lyase, EC 2.3.1.85, 2.3.1.86, 4.2.1.58
   D-3-Hydroxyhexanoyl-[acp] <-> H2O + (2E)-Hexenoyl-[acp]  (cytoplasm)
   Genes: fabA [PA1610] or fabZ [PA3645]

129. Hexanoyl-[acyl-carrier protein]:oxoacyl- and enoyl-reducing and, EC 1.3.1.10, 2.3.1.85
   H+ + NADPH + (2E)-Hexenoyl-[acp] -> NADP + Hexanoyl-ACP  (cytoplasm)
   Genes: PA1470

130. Hexanoyl-[acyl-carrier protein]:malonyl-CoA C-acyltransferase, EC 1.3.1.9, 2.3.1.86
   NADH + H+ + (2E)-Hexenoyl-[acp] -> NAD + Hexanoyl-ACP  (cytoplasm)
   Genes: fabI [PA1806]

131. (3R)-3-Hydroxyoctadecanoyl-[acyl-carrier-protein] hydro-lyase
   (3R)-3-Hydroxyoctadecanoyl-[acyl-carrier protein] <-> H2O + trans-octadec-2-enoyl-[acyl-carrier protein]  (cytoplasm)
   Genes: fabA [PA1610] or fabZ [PA3645]

132. Octadecanoyl-[acyl-carrier protein]:malonyl-CoA  C-acyltransferase, EC 1.3.1.9
   NADH + H+ + trans-octadec-2-enoyl-[acyl-carrier protein] -> NAD + Octadecanoyl-ACP  (cytoplasm)
   Genes: fabI [PA1806]

133. (3R)-3-Hydroxypalmitoyl-[acyl-carrier-protein] hydro-lyase, EC 2.3.1.85, 2.3.1.86, 4.2.1.59
   R-3-hydroxypalmitoyl-acyl-carrierprotein- <-> H2O + Hexadecenoyl-ACP  (cytoplasm)
   Genes: fabA [PA1610] or fabZ [PA3645]

134. Hexadecanoyl-[acyl-carrier protein]:malonyl-CoA  C-acyltransferase
   NADH + H+ + Hexadecenoyl-ACP -> NAD + Palmitoyl-ACP  (cytoplasm)
   Genes: fabI [PA1806]

135. PA160161S, EC 2.3.1.51
   Hexadecenoyl-ACP + 1-hexadecanoyl-sn-glycerol 3-phosphate -> ACP + pa160161  (cytoplasm)
   Genes: lptA [PA0005] or PA2537

136. CDP-diacylglycerol synthetase (n-C16:0 16:1), EC 2.7.7.41
   H+ + CTP + pa160161 -> PPi + CDP-pa160161  (cytoplasm)
   Genes: cdsA [PA3651] or PA2536

137. Phosphatidylserine syntase (n-C16:0 16:1), EC 2.7.8.8
   L-Serine + CDP-pa160161 -> H+ + CMP + ps160161  (cytoplasm)
   Genes: pssA [PA4693]

138. (3R)-3-Hydroxypalmitoyl-[acyl-carrier-protein] hydro-lyase
   HMA <-> H2O + Tetradecenoyl-ACP  (cytoplasm)
   Genes: fabA [PA1610] or fabZ [PA3645]

139. Myristoyl-[acyl-carrier protein] synthase
   NADH + H+ + Tetradecenoyl-ACP -> NAD + Myristoyl-ACP  (cytoplasm)
   Genes: fabI [PA1806]

140. S-2-hydroxymyristoyl-ACP synthase
   0.5 O2 + Myristoyl-ACP -> S-2-hydroxymyristoyl-[acyl-carrier protein]  (cytoplasm)
   Genes: lpxO1 [PA4512] or lpxO2 [PA0936]

141. (3R)-3-Hydroxypalmitoyl-[acyl-carrier-protein] hydro-lyase, EC 2.3.1.85, 2.3.1.86, 4.2.1.61
   R-3-hydroxypalmitoyl-acyl-carrierprotein- <-> H2O + (2E)-Hexadecenoyl-[acp]  (cytoplasm)
   Genes: fabZ [PA3645]

142. Hexadecanoyl-[acyl-carrier protein:malonyl-CoA, EC 1.3.1.10, 2.3.1.85
   H+ + NADPH + (2E)-Hexadecenoyl-[acp] -> NADP + hexadecanoyl-acp  (cytoplasm)
   Genes: PA1470

143. Hexadecanoyl-[acyl-carrier protein]:malonyl-CoA, EC 1.3.1.9, 2.3.1.86
   NADH + H+ + (2E)-Hexadecenoyl-[acp] -> NAD + hexadecanoyl-acp  (cytoplasm)
   Genes: fabI [PA1806]

144. (3R)-3-Hydroxypalmitoyl-[acyl-carrier-protein] hydro-lyase, EC 2.3.1.85, 2.3.1.86, 4.2.1.61
   HMA <-> H2O + (2E)-Tetradecenoyl-[acp]  (cytoplasm)
   Genes: fabZ [PA3645]

145. Tetradecanoyl-[acyl-carrier protein]:malonyl-CoA, EC 1.3.1.10, 2.3.1.85
   H+ + NADPH + (2E)-Tetradecenoyl-[acp] -> NADP + Myristoyl-ACP  (cytoplasm)
   Genes: PA1470

146. Tetradecanoyl-[acyl-carrier protein]:malonyl-CoA, EC 1.3.1.9, 2.3.1.86
   NADH + H+ + (2E)-Tetradecenoyl-[acp] -> NAD + Myristoyl-ACP  (cytoplasm)
   Genes: fabI [PA1806]

147. Biotin carboxylase, EC 6.3.4.14
   ATP + H2CO3 + Holo-[carboxylase] <-> H+ + Phosphate + ADP + Carboxybiotin-carboxyl-carrier protein  (cytoplasm)
   Genes: accC [PA4848]

Genes: PA1470, fabA, fabI, fabG, fadH1, fadH2, fabH2, fabF2, fabF1, fabZ, lptA, PA2537, cdsA, PA2536, lpxO1, lpxO2, PA5174, fabB, fabD, pssA, accC

Subsystem: Fatty acid biosynthesis